Cardiolipin Biosynthesis CL(i-13:0/i-19:0/i-13:0/i-13:0) (SMP0059312, PW060251)

Organism: Homo sapiens
Category: Metabolite Pathway / Disease

Reactions:
1. NADH + Dihydroxyacetone phosphate + Hydrogen Ion => NAD + Glycerol 3-phosphate; catalyst: Glycerol-3-phosphate dehydrogenase [NAD(+)], cytoplasmic (GPD1)
2. Isotridecanoyl-CoA + Glycerol 3-phosphate => Coenzyme A + LPA(i-13:0/0:0); catalyst: Glycerol-3-phosphate acyltransferase 1, mitochondrial (GPAM)
3. LPA(i-13:0/0:0) + Isononadecanoyl-CoA => Coenzyme A + PA(i-13:0/i-19:0); catalyst: 1-acyl-sn-glycerol-3-phosphate acyltransferase epsilon (AGPAT5)
4. Cytidine triphosphate + PA(i-13:0/i-19:0) => CDP-DG(i-13:0/i-19:0) + Pyrophosphate; catalyst: Phosphatidate cytidylyltransferase 2 (CDS2); EC 2.7.7.41
5. CDP-DG(i-13:0/i-19:0) + Glycerol 3-phosphate => PGP(i-13:0/i-19:0) + Cytidine monophosphate; catalyst: CDP-diacylglycerol--glycerol-3-phosphate 3-phosphatidyltransferase, mitochondrial (PGS1); EC 2.7.8.5
6. PGP(i-13:0/i-19:0) + Water => PG(i-13:0/i-19:0) + Phosphate; catalyst: Phosphatidylglycerophosphatase and protein-tyrosine phosphatase 1 (PTPMT1)
7. PG(i-13:0/i-19:0) + CDP-DG(i-13:0/i-13:0) => Cytidine monophosphate + CL(i-13:0/i-19:0/i-13:0/i-13:0); catalyst: Cardiolipin synthase (CRLS1)

Linked pathways:
Glycolysis via Dihydroxyacetone phosphate

Proteins:
Phosphatidate cytidylyltransferase 2 (CDS2, O95674); Cardiolipin synthase (CRLS1, Q9UJA2); CDP-diacylglycerol--glycerol-3-phosphate 3-phosphatidyltransferase, mitochondrial (PGS1, Q32NB8); Glycerol-3-phosphate acyltransferase 1, mitochondrial (GPAM, Q9HCL2); Glycerol-3-phosphate dehydrogenase [NAD(+)], cytoplasmic (GPD1, P21695); Phosphatidylglycerophosphatase and protein-tyrosine phosphatase 1 (PTPMT1, Q8WUK0); 1-acyl-sn-glycerol-3-phosphate acyltransferase epsilon (AGPAT5, Q9NUQ2)

Metabolites:
CDP-DG(i-13:0/i-13:0); CDP-DG(i-13:0/i-19:0); CL(i-13:0/i-19:0/i-13:0/i-13:0); Coenzyme A; Cytidine monophosphate; Cytidine triphosphate; Dihydroxyacetone phosphate; Glycerol 3-phosphate; Hydrogen Ion; Isononadecanoyl-CoA; Isotridecanoyl-CoA; LPA(i-13:0/0:0); NAD; NADH; PA(i-13:0/i-19:0); PG(i-13:0/i-19:0); PGP(i-13:0/i-19:0); Phosphate; Pyrophosphate; Water

Summary:
Cardiolipin (CL) is an important component of the inner mitochondrial membrane where it constitutes about 20% of the total lipid composition. It is essential for the optimal function of numerous enzymes that are involved in mitochondrial energy metabolism. (Wikipedia) Cardiolipin biosynthesis occurs mainly in the mitochondria, but there also exists an alternative synthesis route for CDP-diacylglycerol that takes place in the endoplasmic reticulum. This second route may supplement this pathway. All membrane-localized enzymes are coloured dark green in the image. First, dihydroxyacetone phosphate (or glycerone phosphate) from glycolysis is used by the cytosolic enzyme glycerol-3-phosphate dehydrogenase [NAD(+)] to synthesize sn-glycerol 3-phosphate. Second, the mitochondrial outer membrane enzyme glycerol-3-phosphate acyltransferase esterifies an acyl-group to the sn-1 position of sn-glycerol 3-phosphate to form 1-acyl-sn-glycerol 3-phosphate (lysophosphatidic acid or LPA). Third, the enzyme 1-acyl-sn-glycerol-3-phosphate acyltransferase converts LPA into phosphatidic acid (PA or 1,2-diacyl-sn-glycerol 3-phosphate) by esterifying an acyl-group to the sn-2 position of the glycerol backbone. PA is then transferred to the inner mitochondrial membrane to continue cardiolipin synthesis. Fourth, magnesium-dependent phosphatidate cytidylyltransferase catalyzes the conversion of PA into CDP-diacylglycerol. Fifth, CDP-diacylglycerol--glycerol-3-phosphate 3-phosphatidyltransferase synthesizes phosphatidylglycerophosphate (PGP). Sixth, phosphatidylglycerophosphatase and protein-tyrosine phosphatase dephosphorylates PGP to form phosphatidylglycerol (PG). Last, cardiolipin synthase catalyzes the synthesis of cardiolipin by transferring a phosphatidyl group from a second CDP-diacylglycerol to PG. It requires a divalent metal cation cofactor. Newly synthesized cardiolipins undergo remodeling, a process carried out by the enzyme tafazzin. A mutated tafazzin gene disrupts this post-synthetic remodeling and causes Barth syndrome (BTHS), an X-linked human disease (PMID: 16973164). BTHS patients seem to lack acyl specificity and consequently, many potential cardiolipin species can exist (PMID: 16226238).

References:
PMID 16678169, PMID 21173190, PMID 22409430, PMID 18238778, PMID 16460752, PMID 24549054, PMID 7772607, PMID 14702039, PMID 17974005